Vitamin B6 metabolism in Nitrobacter winogradskyi
Subsystem of Nitrobacter_winogradskyi_Nb-255_SEED_model (chaplenf/microBiome-v3.4), a genome-scale metabolic model of Nitrobacter winogradskyi. It holds 11 reactions and 7 genes.
The model file names no subsystems; reactions are grouped by the subsystem or pathway that their identifiers have in BiGG, VMH, KEGG or MetaCyc, so a group may be only a fragment of its pathway.

1. Pyridoxamine:oxygen oxidoreductase (deaminating), EC 1.4.3.5
   H2O + O2 + PM => NH3 + H2O2 + Pyridoxal  (cytosol)

2. Pyridoxine:oxygen oxidoreductase (deaminating), EC 1.1.3.12, 1.4.3.5
   O2 + Pyridoxol => H2O2 + Pyridoxal  (cytosol)

3. rxn05144
   L-Glutamine + Glyceraldehyde3-phosphate + D-Ribulose5-phosphate => 3 H2O + Phosphate + Pyridoxal phosphate + L-Glutamate + 2 H+  (cytosol)
   Genes: GAP_FILLING

4. O-Phospho-4-hydroxy-L-threonine:2-oxoglutarate aminotransferase, EC 2.6.1.52
   2-Oxoglutarate + 4-(Phosphonooxy)-threonine <=> L-Glutamate + 2-Oxo-3-hydroxy-4-phosphobutanoate  (cytosol)
   Genes: peg.2772

5. D-erythrose 4-phosphate:NAD+ oxidoreductase, EC 1.2.1.72
   H2O + NAD + D-Erythrose4-phosphate <=> NADH + 2 H+ + 4-Phosphoerythronate  (cytosol)
   Genes: peg.2815

6. O-Phospho-4-hydroxy-L-threonine phospho-lyase (adding water), EC 4.2.3.1
   H2O + 4-(Phosphonooxy)-threonine => Phosphate + H+ + 4-Hydroxy-L-threonine  (cytosol)
   Genes: peg.699

7. Pyridoxamine-5'-phosphate:oxygen oxidoreductase (deaminating), EC 1.4.3.5
   H2O + O2 + Pyridoxamine phosphate => NH3 + Pyridoxal phosphate + H2O2  (cytosol)
   Genes: peg.294

8. NAD-dependent threonine 4-phosphate dehydrogenase, EC 1.1.1.262
   NAD + 4-(Phosphonooxy)-threonine <=> NADH + H+ + 2-Amino-3-oxo-4-phosphonooxybutyrate  (cytosol)
   Genes: peg.1302

9. rxn05116
   H+ + 2-Amino-3-oxo-4-phosphonooxybutyrate => CO2 + 3-Amino-2-oxopropyl phosphate  (cytosol)
   Genes: none (spontaneous)

10. pyridoxine 5'-phosphate synthase, EC 2.6.99.2
   1-deoxy-D-xylulose5-phosphate + 3-Amino-2-oxopropyl phosphate => 2 H2O + Phosphate + 2 H+ + Pyridoxine phosphate  (cytosol)
   Genes: peg.1163

11. Pyridoxine 5-phosphate:oxygen oxidoreductase (deaminating), EC 1.4.3.5
   O2 + Pyridoxine phosphate => Pyridoxal phosphate + H2O2  (cytosol)
   Genes: peg.294